AGORA2 Escherichia coli PA25: Propanoate metabolism
Organism: Escherichia coli PA25
11 reactions and 12 genes.

reaction | equation | compartment | EC | gene rule | PMID
AACOAT: Acetoacetyl Coenzyme A:Acetate Coa-Transferase | Acetoacetate + ATP + CoA => Acetoacetyl-CoA + AMP + Diphosphate | cytosol | 6.2.1.16 | unknown gene and ECPA25_RS14950 | -
MMM2r: Methylmalonyl-CoA mutase | Succinyl-CoA <=> (R)-methylmalonyl-CoA(5-) | cytosol | 5.4.99.2 | ECPA25_RS08520 | -
OBTFL: 2-Oxobutanoate formate lyase | 2-Oxobutanoate + CoA => Formate + Propanoyl-CoA | cytosol | 2.3.1.54 | (ECPA25_RS03200 or ECPA25_RS07535) or ECPA25_RS07535 | -
MCITS: 2-Methylcitrate Synthase | H2O + Oxaloacetate + Propanoyl-CoA => 2-methylcitrate(3-) + CoA + H+ | cytosol | 2.3.3.5 | ECPA25_RS24065 | -
MCITD: 2-methylcitrate dehydratase | 2-methylcitrate(3-) => (Z)-but-2-ene-1,2,3-tricarboxylate + H2O | cytosol | 4.2.1.79 | ECPA25_RS24060 | -
MICITD: 2-methylisocitrate dehydratase | (Z)-but-2-ene-1,2,3-tricarboxylate + H2O => (2S,3R)-3-hydroxybutane-1,2,3-tricarboxylate | cytosol | 4.2.1.99 | - | -
MCITL2: methylisocitrate lyase | (2S,3R)-3-hydroxybutane-1,2,3-tricarboxylate <=> Pyruvate + Succinate | cytosol | 4.1.3.30 | ECPA25_RS24070 | -
PTA2: Phosphate acetyltransferase | phosphate + Propanoyl-CoA => CoA + Propanoyl phosphate | cytosol | 2.3.1.8 | ECPA25_RS11770 | -
PPAKr: Propionate kinase | ADP + Propanoyl phosphate <=> ATP + Propionate | cytosol | 2.7.2.1 | (ECPA25_RS07530 or ECPA25_RS11775) or ECPA25_RS07530 | -
ACCOAL: Acetate Coenzyme A Ligase (ADP-Forming) | ATP + CoA + Propionate => ADP + phosphate + Propanoyl-CoA | cytosol | 6.2.1.13 | ECPA25_RS24055 and ECPA25_RS02540 | -
ACS2: Acetyl Coenzyme A Synthase (Propionate) | ATP + CoA + Propionate => AMP + Propanoyl-CoA + Diphosphate | cytosol | 6.2.1.17 | ECPA25_RS24055 | -